One subsystem of reconC (resendislab/Modeling_Heterogeneity_Cancer_Metabolism_MICOM), a genome-scale metabolic model of Homo sapiens: 33 reactions and 22 genes.

- prenyl diphosphate(3-) + isopentenyl diphosphate(3-) -> diphosphate(3-) + geranyl diphosphate(3-) in the cytoplasm. dimethylallyltranstransferase (EC 2.5.1.1), encoded by GGPS1 [HGNC:4249]. PMID 17477828, 17477829.
- isopentenyl diphosphate(3-) + geranyl diphosphate(3-) -> diphosphate(3-) + 2-trans,6-trans-farnesyl diphosphate(3-) in the cytoplasm. geranyltranstransferase (EC 2.5.1.10), encoded by GGPS1 [HGNC:4249]. PMID 17477828, 17477829.
- isopentenyl diphosphate(3-) <-> prenyl diphosphate(3-) in the peroxisome. isopentenyl-diphosphate D-isomerase (EC 5.3.3.2), encoded by IDI2 [HGNC:23487] or IDI1 [HGNC:5387]. PMID 11111079. peroxisomal version - NJ
- prenyl diphosphate(3-) + isopentenyl diphosphate(3-) -> geranyl diphosphate(3-) + diphosphate(3-) in the peroxisome. dimethylallyltranstransferase (EC 2.5.1.1), encoded by FDPS [HGNC:3631]. PMID 8188698. peroxisomal version - NJ
- isopentenyl diphosphate(3-) + geranyl diphosphate(3-) -> diphosphate(3-) + 2-trans,6-trans-farnesyl diphosphate(3-) in the peroxisome. geranyltranstransferase (EC 2.5.1.10), encoded by FDPS [HGNC:3631]. PMID 8188698. peroxisomal version - NJ
- H+ + NADPH(4-) + 7-dehydrodesmosterol <-> NADP(3-) + desmosterol in the nucleus. RE2410 (EC 1.3.1.21), encoded by DHCR7 [HGNC:2860]. PMID 11111101.
- 2 acetyl-CoA(4-) -> acetoacetyl-CoA(4-) + coenzyme A(4-) in the peroxisome. acetyl-CoA C-acetyltransferase, mitochondrial (EC 2.3.1.9), encoded by ACAT2 [HGNC:94]. PMID 11108725. NCD NJ - added peroxisomal version
- H+ + coenzyme A(4-) + (3S)-3-hydroxy-3-methylglutaryl-CoA <-> acetyl-CoA(4-) + acetoacetyl-CoA(4-) + H2O in the peroxisome. (S)-3-Hydroxy-3-methylglutaryl-CoA acetoacetyl-CoA-lyase (CoA-acetylating) Synthesis and degradation of ketone bodies / Valine, leucine and isoleucine degradation / Butanoate metabolism EC:2.3.3.10, encoded by HMGCS1 [HGNC:5007]. PMID 11087424, 11108725, 1358203, 7893153.
- H+ + 4,4-dimethyl-5alpha-cholesta-8,14,24-trien-3beta-ol + NADPH(4-) -> 14-demethyllanosterol + NADP(3-) in the endoplasmic reticulum. C-14 sterol reductase (EC 1.3.1.70), encoded by TM7SF2 [HGNC:11863]. PMID 16784888. NCD ER version NJ
- 3 dioxygen + 3 H+ + 3 NADPH(4-) + 14-demethyllanosterol -> 4 H2O + 3 NADP(3-) + 4beta-methylzymosterol-4alpha-carboxylic acid in the endoplasmic reticulum. C-4 sterol methyl oxidase (4,4-dimethylzymosterol), encoded by MSMO1 [HGNC:10545]. EC 1.-.-.- NCD ER version NJ
- NADP(3-) + 4beta-methylzymosterol-4alpha-carboxylic acid -> H+ + NADPH(4-) + 3-dehydro-4-methylzymosterol + CO2 in the endoplasmic reticulum. C-3 sterol dehydrogenase (4-methylzymosterol), encoded by NSDHL [HGNC:13398]. PMID 10710235, 14506130. NCD ER version NJ
- dioxygen + NADP(3-) + 3-dehydro-4-methylzymosterol -> H+ + NADPH(4-) + CO2 + zymosterol intermediate 2 in the endoplasmic reticulum. C-4 methyl sterol oxidase, encoded by NSDHL [HGNC:13398]. double check rxn specifics - see lit ref: Marijanovic, Molecular Endocrinology 2003 17:1715-1725 ER version NJ
- H+ + NADPH(4-) + zymosterol intermediate 2 -> NADP(3-) + zymosterol in the endoplasmic reticulum. C-3 sterol keto reductase (zymosterol), encoded by HSD17B4 [HGNC:5213]. PMID 12829805.
- 3 dioxygen + 2 H+ + 3 NADPH(4-) + lanosterol <-> 4 H2O + 4,4-dimethyl-5alpha-cholesta-8,14,24-trien-3beta-ol + 3 NADP(3-) + formate in the endoplasmic reticulum. Lanosterol,NADPH:oxygen oxidoreductase (14-methyl cleaving) Biosynthesis of steroids EC:1.14.13.70, encoded by CYP51A1 [HGNC:2649]. PMID 11969204, 7946524.
- NADP(3-) + 5alpha-cholest-7-en-3beta-ol <-> H+ + NADPH(4-) + 5alpha-cholesta-7,24-dien-3beta-ol in the endoplasmic reticulum. lanosterol D24-reductase Biosynthesis of steroids EC:1.3.1.72, encoded by DHCR24 [HGNC:2859]. PMID 7946524.
- FADH2(2-) + 5alpha-cholesta-7,24-dien-3beta-ol -> FAD + 5alpha-cholest-7-en-3beta-ol in the endoplasmic reticulum. 24-dehydrocholesterol reductase [Precursor], encoded by CYP7A1 [HGNC:2651] or DHCR24 [HGNC:2859]. PMID 17984220, 19520779, 19520780. lanosterol -> cholesterol pathway FAD known to be cofactor, other details missing NJ
- dioxygen + H+ + NADPH(4-) + 5alpha-cholest-7-en-3beta-ol -> cholesta-5,7-dien-3beta-ol + 2 H2O + NADP(3-) in the endoplasmic reticulum. Lathosterol oxidase (EC 1.3.3.2), encoded by SC5D [HGNC:10547] or CYP7A1 [HGNC:2651]. PMID 10344195. lanosterol -> cholesterol pathway NJ
- cholesta-5,7-dien-3beta-ol + H+ + NADPH(4-) -> NADP(3-) + cholesterol in the endoplasmic reticulum. 7-dehydrocholesterol reductase (EC 1.3.1.21), encoded by DHCR7 [HGNC:2860]. PMID 15670717. lanosterol -> cholesterol pathway see paper refs Moebius et al PNAS 95:1899-1902 - check/re-check lit for more specific details (NADPH known to be cofactor - also NADH?, possibly rev?) NJ
- H+ + NADPH(4-) + zymosterol <-> NADP(3-) + 5alpha-cholest-8-en-3beta-ol in the endoplasmic reticulum. delta24-sterol reductase Biosynthesis of steroids EC:1.3.1.72, encoded by DHCR24 [HGNC:2859]. PMID 12162789, 9291139, 9638657.
- 5alpha-cholest-8-en-3beta-ol -> 5alpha-cholest-7-en-3beta-ol in the endoplasmic reticulum. 3-beta-hydroxysteroid-delta(8),delta(7)-isomerase (EC 5.3.3.5), encoded by EBP [HGNC:3133]. PMID 10391219. involved in lanosterol -> cholesterol pathway NJ
- dioxygen + H+ + NADPH(4-) + 5alpha-cholesta-7,24-dien-3beta-ol -> 2 H2O + NADP(3-) + 7-dehydrodesmosterol in the endoplasmic reticulum. Lathosterol oxidase (EC 1.3.3.2), encoded by SC5D [HGNC:10547]. PMID 10344195. lanosterol -> cholesterol pathway NJ
- H+ + NADPH(4-) + 7-dehydrodesmosterol -> NADP(3-) + desmosterol in the endoplasmic reticulum. 7-dehydrocholesterol reductase (EC 1.3.1.21), encoded by DHCR7 [HGNC:2860]. PMID 9465114. lanosterol -> cholesterol pathway see paper refs Moebius et al PNAS 95:1899-1902 - check/re-check lit for more specific details (NADPH known to be cofactor - also NADH?, possibly rev?) NJ
- FADH2(2-) + desmosterol -> cholesterol + FAD in the endoplasmic reticulum. 24-dehydrocholesterol reductase [Precursor], encoded by DHCR24 [HGNC:2859]. PMID 17984220, 19520779, 19520780. lanosterol -> cholesterol pathway FAD known to be cofactor, other details missing NJ
- dioxygen + H+ + NADPH(4-) + squalene -> H2O + NADP(3-) + (S)-2,3-epoxysqualene in the endoplasmic reticulum. Squalene epoxidase, endoplasmic reticular (NADP) (EC 1.14.99.7), encoded by SQLE [HGNC:11279]. PMID 1964954.
- (S)-2,3-epoxysqualene -> lanosterol in the endoplasmic reticulum. lanosterol synthase (EC 5.4.99.7), encoded by LSS [HGNC:6708]. PMID 17925399, 17925400, 18830876, 18830877. NCD ER version - NJ
- H+ + NADPH(4-) + 2 2-trans,6-trans-farnesyl diphosphate(3-) -> NADP(3-) + 2 diphosphate(3-) + squalene in the endoplasmic reticulum. Squalene synthase (EC 2.5.1.21), encoded by FDFT1 [HGNC:3629]. PMID 1318747. This is a lumped reaction: Rxn 1: 2 frdp -> 2 ppi + presqualene diphosphate Rxn 2: presqualene diphosphate + NADPH -> squalene + NADP NCD ER version - NJ
- zymosterol + FADH2(2-) -> FAD + 5alpha-cholest-8-en-3beta-ol in the endoplasmic reticulum. 24-dehydrocholesterol reductase [Precursor], encoded by DHCR24 [HGNC:2859]. PMID 17984220, 19520779, 19520780. lanosterol -> cholesterol pathway FAD known to be cofactor, other details missing NJ
- zymosterol -> 5alpha-cholesta-7,24-dien-3beta-ol in the endoplasmic reticulum. 3-beta-hydroxysteroid-delta(8),delta(7)-isomerase (EC 5.3.3.5), encoded by EBP [HGNC:3133]. PMID 10391219. involved in lanosterol -> cholesterol pathway NJ
- dioxygen + 3-dehydro-4-methylzymosterol + NAD(1-) -> H+ + CO2 + NADH(2-) + zymosterol intermediate 2 in the endoplasmic reticulum. C-4 methyl sterol oxidase, encoded by MSMO1 [HGNC:10545] or NSDHL [HGNC:13398]. double check rxn specifics - see lit ref: Marijanovic, Molecular Endocrinology 2003 17:1715-1725 ER version NJ
- 4beta-methylzymosterol-4alpha-carboxylic acid + NAD(1-) -> H+ + 3-dehydro-4-methylzymosterol + CO2 + NADH(2-) in the endoplasmic reticulum. C-3 sterol dehydrogenase (4-methylzymosterol) (EC 5.3.3.1), encoded by NSDHL [HGNC:13398]. PMID 12829805. NCD ER version NJ
- H2O + acetyl-CoA(4-) + acetoacetyl-CoA(4-) -> H+ + coenzyme A(4-) + (3S)-3-hydroxy-3-methylglutaryl-CoA in the mitochondrion. Hydroxymethylglutaryl CoA synthase (ir) (EC 4.1.3.5), encoded by HMGCS2 [HGNC:5008]. PMID 7893153. NCD New assignment: EC-2.3.3.10 EC-4.1.3.5 (created 1961, deleted 2002). Enzyme Commission mitochondrial enzyme NJ Made irreversible to match KEGG data for S. aureus
- coenzyme A(4-) + acetoacetate + ATP(4-) -> acetoacetyl-CoA(4-) + AMP(2-) + diphosphate(3-) in the mitochondrion. Acetoacetate:CoA ligase (AMP-forming) Butanoate metabolism EC:6.2.1.16, no gene assigned. PMID 4073493.
- (3S)-3-hydroxy-3-methylglutaryl-CoA -> acetyl-CoA(4-) + acetoacetate in the mitochondrion. hydroxymethylglutaryl-CoA lyase (EC 4.1.3.4), encoded by HMGCLL1 [HGNC:21359] or HMGCL [HGNC:5005]. PMID 11129331.

Subsystem: Cholesterol metabolism